One subsystem of Gut microbiome atlas model msp_0630, a genome-scale metabolic model of [Eubacterium] sp. CAG:161 (metagenomic species pangenome msp_0630): 6 reactions.
The model file names no subsystems; reactions are grouped by the subsystem or pathway that their identifiers have in BiGG, VMH, KEGG or MetaCyc, so a group may be only a fragment of its pathway.

reaction | equation | compartment | EC | gene rule | PMID
Isocitrate:NADP+ oxidoreductase (decarboxylating) | NADP + Isocitrate => NADPH + CO2 + 2-Oxoglutarate | cytosol | 1.1.1.42 | - | -
glutathione hydralase (periplasmic) | H2O + GSH <=> L-Glutamate + Cys-Gly | cytosol | 2.3.2.2, 3.4.11.4 | - | -
membrane alanyl aminopeptidase | H2O + Cys-Gly <=> Glycine + L-Cysteine | cytosol | 3.4.11.2, 3.4.11.1, 3.4.11.23, 3.4.13.3 | - | -
S-adenosylmethioninamine:cadaverine 3-aminopropyltransferase | S-Adenosylmethioninamine + Cadaverine => H+ + 5-Methylthioadenosine + Aminopropylcadaverine | cytosol | 2.5.1.16 | - | -
2'-deoxyribonucleoside-diphosphate:tryparedoxin-disulfide | H2O + 2'-Deoxyribonucleoside diphosphate + Tryparedoxin disulfide => 2 H+ + Ribonucleoside diphosphate + Tryparedoxin | cytosol | 1.17.4.1 | - | -
2'-deoxyribonucleoside-diphosphate:trypanothione-disulfide | TSH + Ribonucleoside diphosphate => H2O + TSST + 2'-Deoxyribonucleoside diphosphate | cytosol | 1.17.4.1 | - | -

Subsystem: Glutathione metabolism